Streptococcus_thermophilus (ChildrenGutMicrobialGEMs): Cysteine and methionine metabolism
Organism: Streptococcus thermophilus
11 reactions.

1. 5-Methyltetrahydropteroyltri-L-glutamate:L-homocysteine (rxn03052), EC 2.1.1.14
   Homocysteine + 5-Methyltetrahydropteroyltri-L-glutamate ⇌ L-Methionine + Tetrahydropteroyltri-L-glutamate  (cytosol)

2. ATP:L-methione S-adenosyltransferase (rxn00126), EC 2.5.1.6
   ATP + L-Methionine + H2O → PPi + Phosphate + S-Adenosyl-L-methionine  (cytosol)

3. L-methionine:oxidized-thioredoxin S-oxidoreductase (rxn06077), EC 1.8.4.13
   L-Methionine + H2O + trdox ⇌ trdrd + L-Methionine S-oxide  (cytosol)

4. S-Adenosyl-L-homocysteine homocysteinylribohydrolase (rxn00143), EC 3.2.2.9
   H2O + S-Adenosyl-homocysteine ⇌ Adenine + S-Ribosylhomocysteine  (cytosol)

5. Methylthioadenosine methylthioribohydrolase (rxn01021), EC 3.2.2.16
   H2O + 5-Methylthioadenosine ⇌ Adenine + 5-Methylthio-D-ribose  (cytosol)

6. Succinyl-CoA:L-homoserine O-succinyltransferase (rxn01304), EC 2.3.1.46
   L-Homoserine + Succinyl-CoA → CoA + O-Succinyl-L-homoserine  (cytosol)

7. O-Succinyl-L-homoserine succinate-lyase (adding cysteine) (rxn00740), EC 2.5.1.48
   H2O + O-Succinyl-L-homoserine → H+ + NH3 + 2-Oxobutyrate + Succinate  (cytosol)

8. serine O-acetyltransferase (rxn00423), EC 2.3.1.30
   Acetyl-CoA + L-Serine → CoA + O-Acetyl-L-serine  (cytosol)

9. O3-Acetyl-L-serine acetate-lyase (adding hydrogen sulfide) (rxn00649), EC 2.5.1.47
   H2S + O-Acetyl-L-serine → H+ + Acetate + L-Cysteine  (cytosol)

10. O-Acetyl-L-homoserine succinate-lyase (adding cysteine) (rxn02302), EC 2.5.1.48
   O-Acetyl-L-homoserine + L-Cysteine ⇌ Acetate + Cystathionine  (cytosol)

11. L-Cysteine L-homocysteine-lyase (deaminating) (rxn00566), EC 4.1.99.1
   H2O + L-Cysteine → H2S + NH3 + Pyruvate  (cytosol)